AGORA2 Fusobacterium nucleatum subsp animalis 7 1: Transport, periplasmatic (part 1 of 2)
Organism: Fusobacterium nucleatum subsp animalis 7 1
261 reactions.

- 1,5-Diaminopentane [extracellular space] ⇌ 1,5-Diaminopentane [periplasm]. 1,5-Diaminopentane diffusion extracellular to periplasm, no gene assigned.
- 1,5-Diaminopentane [cytosol] → 1,5-Diaminopentane [periplasm]. 1,5-Diaminopentane (cadaverine) export, periplasmatic, no gene assigned.
- 4-Aminobutanoate [extracellular space] ⇌ 4-Aminobutanoate [periplasm]. 4-Aminobutanoate diffusion extracellular to periplasm, no gene assigned.
- 4-Aminobutanoate [cytosol] + L-glutamate [periplasm] ⇌ 4-Aminobutanoate [periplasm] + L-glutamate [cytosol]. 4-aminobutyrate/glutamate antiport, periplasmatic, no gene assigned.
- L-glutamate [periplasm] + H+ [periplasm] ⇌ L-glutamate [cytosol] + H+ [cytosol]. L-glutamate transport via proton symport, reversible, periplasmatic, no gene assigned.
- 7-Aminoclonazepam [extracellular space] ⇌ 7-Aminoclonazepam [periplasm]. 7-Aminoclonazepam diffusion extracellular to periplasm, no gene assigned.
- 7-Aminoclonazepam [periplasm] ⇌ 7-Aminoclonazepam [cytosol]. 7-Aminoclonazepam transport, reversible, hypothetical reaction, periplasmatic, no gene assigned.
- Acetoacetate [extracellular space] ⇌ Acetoacetate [periplasm]. acetoacetate diffusion extracellular to periplasm, no gene assigned.
- Acetoacetate [periplasm] + H+ [periplasm] ⇌ Acetoacetate [cytosol] + H+ [cytosol]. Acetoacetate Transport via Proton Symport, periplasmatic, no gene assigned.
- Acetaldehyde [extracellular space] ⇌ Acetaldehyde [periplasm]. acetaldehyde diffusion extracellular to periplasm, no gene assigned.
- Acetaldehyde [periplasm] ⇌ Acetaldehyde [cytosol]. Acetaldehyde Reversible Transport, periplasmatic, no gene assigned.
- N-acetyl-D-glucosamine [extracellular space] ⇌ N-acetyl-D-glucosamine [periplasm]. N-acetyl-D-glucosamine diffusion extracellular to periplasm, no gene assigned.
- N-acetyl-D-glucosamine [periplasm] + Phosphoenolpyruvate [cytosol] → N-acetyl-D-glucosamine 6-phosphate(2-) [cytosol] + Pyruvate [cytosol]. N-Acetyl-D-glucosamine transport via PEP:Pyr PTS, periplasmatic, no gene assigned.
- H+ [periplasm] + Pyruvate [periplasm] ⇌ H+ [cytosol] + Pyruvate [cytosol]. Transport of Pyruvate Reversible via Proton Symport, periplasmatic, no gene assigned.
- Acetate [extracellular space] ⇌ Acetate [periplasm]. acetate diffusion extracellular to periplasm, no gene assigned.
- Acetate [periplasm] ⇌ Acetate [cytosol]. acetate transporter, periplasmatic, no gene assigned.
- Adenosylcobalamin [extracellular space] ⇌ Adenosylcobalamin [periplasm]. Adenosylcobalamin diffusion extracellular to periplasm, no gene assigned.
- Adenosylcobalamin [periplasm] + ATP [cytosol] + H2O [cytosol] → Adenosylcobalamin [cytosol] + ADP [cytosol] + H+ [cytosol] + phosphate [cytosol]. Adenosylcobalamin transport via ABC system, periplasmatic, no gene assigned.
- L-alanyl-L-aspartate [extracellular space] ⇌ L-alanyl-L-aspartate [periplasm]. L-alanyl-L-aspartate diffusion extracellular to periplasm, no gene assigned.
- L-alanyl-L-aspartate [periplasm] + ATP [cytosol] + H2O [cytosol] → ADP [cytosol] + L-alanyl-L-aspartate [cytosol] + H+ [cytosol] + phosphate [cytosol]. L-alanyl-L-aspartate transport via ABC system, periplasmatic, no gene assigned.
- L-alanyl-L-glutamine [extracellular space] ⇌ L-alanyl-L-glutamine [periplasm]. L-alanyl-L-glutamine diffusion extracellular to periplasm, no gene assigned.
- L-alanyl-L-glutamine [periplasm] + ATP [cytosol] + H2O [cytosol] → ADP [cytosol] + L-alanyl-L-glutamine [cytosol] + H+ [cytosol] + phosphate [cytosol]. L-alanyl-L-glutamine transport via ABC system, periplasmatic, no gene assigned.
- L-alanyl-L-glutamate [extracellular space] ⇌ L-alanyl-L-glutamate [periplasm]. L-alanyl-L-glutamate diffusion extracellular to periplasm, no gene assigned.
- L-alanyl-L-glutamate [periplasm] + ATP [cytosol] + H2O [cytosol] → ADP [cytosol] + L-alanyl-L-glutamate [cytosol] + H+ [cytosol] + phosphate [cytosol]. L-alanyl-L-glutamate transport via ABC system, periplasmatic, no gene assigned.
- L-alanylglycine [extracellular space] ⇌ L-alanylglycine [periplasm]. L-alanylglycine diffusion extracellular to periplasm, no gene assigned.
- L-alanylglycine [periplasm] + ATP [cytosol] + H2O [cytosol] → ADP [cytosol] + L-alanylglycine [cytosol] + H+ [cytosol] + phosphate [cytosol]. L-alanylglycine transport via ABC system, periplasmatic, no gene assigned.
- L-alanyl-L-histidine [extracellular space] ⇌ L-alanyl-L-histidine [periplasm]. L-alanyl-L-histidine diffusion extracellular to periplasm, no gene assigned.
- L-alanyl-L-histidine [periplasm] + ATP [cytosol] + H2O [cytosol] → ADP [cytosol] + L-alanyl-L-histidine [cytosol] + H+ [cytosol] + phosphate [cytosol]. L-alanyl-L-histidine transport via ABC system, periplasmatic, no gene assigned.
- L-alanyl-L-leucine [extracellular space] ⇌ L-alanyl-L-leucine [periplasm]. L-alanyl-L-leucine diffusion extracellular to periplasm, no gene assigned.
- L-alanyl-L-leucine [periplasm] + ATP [cytosol] + H2O [cytosol] → ADP [cytosol] + L-alanyl-L-leucine [cytosol] + H+ [cytosol] + phosphate [cytosol]. L-alanyl-L-leucine transport via ABC system, periplasmatic, no gene assigned.
- L-alanyl-L-threonine [extracellular space] ⇌ L-alanyl-L-threonine [periplasm]. L-alanyl-L-threonine diffusion extracellular to periplasm, no gene assigned.
- L-alanyl-L-threonine [periplasm] + ATP [cytosol] + H2O [cytosol] → ADP [cytosol] + L-alanyl-L-threonine [cytosol] + H+ [cytosol] + phosphate [cytosol]. L-alanyl-L-threonine transport via ABC system, periplasmatic, no gene assigned.
- L-alanine [extracellular space] ⇌ L-alanine [periplasm]. L-alanine diffusion extracellular to periplasm, no gene assigned.
- L-alanine [periplasm] + H+ [periplasm] ⇌ L-alanine [cytosol] + H+ [cytosol]. L-Alanine Reversible Transport via Proton Symport, periplasmatic, no gene assigned.
- 7-Amino Nitrozepam [extracellular space] ⇌ 7-Amino Nitrozepam [periplasm]. 7-Amino Nitrozepam diffusion extracellular to periplasm, no gene assigned.
- 7-Amino Nitrozepam [periplasm] ⇌ 7-Amino Nitrozepam [cytosol]. 7-Amino Nitrozepam transport, reversible, hypothetical reaction, periplasmatic, no gene assigned.
- L-arginine [extracellular space] ⇌ L-arginine [periplasm]. L-arginine diffusion extracellular to periplasm, no gene assigned.
- L-arginine [periplasm] + H+ [periplasm] → L-arginine [cytosol] + H+ [cytosol]. L arginine transport in via proton symport, periplasmatic, no gene assigned.
- L-arginine [periplasm] + Ornithine [cytosol] ⇌ L-arginine [cytosol] + Ornithine [periplasm]. Y+Lat2 Utilized Transport, periplasmatic, no gene assigned.
- Ornithine [extracellular space] ⇌ Ornithine [periplasm]. Ornithine diffusion extracellular to periplasm, no gene assigned.
- L-asparagine [extracellular space] ⇌ L-asparagine [periplasm]. L-asparagine diffusion extracellular to periplasm, no gene assigned.
- L-asparagine [periplasm] + H+ [periplasm] ⇌ L-asparagine [cytosol] + H+ [cytosol]. L-asparagine reversible transport via proton symport, periplasmatic, no gene assigned.
- L-aspartate [extracellular space] ⇌ L-aspartate [periplasm]. L-aspartate diffusion extracellular to periplasm, no gene assigned.
- L-aspartate [periplasm] + H+ [periplasm] ⇌ L-aspartate [cytosol] + H+ [cytosol]. L-aspartate reversible transport via proton symport, periplasmatic, no gene assigned.
- (R)-3-hydroxybutyrate [extracellular space] ⇌ (R)-3-hydroxybutyrate [periplasm]. (R)-3-hydroxybutyrate diffusion extracellular to periplasm, no gene assigned.
- (R)-3-hydroxybutyrate [periplasm] ⇌ (R)-3-hydroxybutyrate [cytosol]. Transport of (R)-3-hydroxybutanoate [extraorganism-cytosol](passive), periplasmatic, no gene assigned.
- Biotin [extracellular space] ⇌ Biotin [periplasm]. Biotin diffusion extracellular to periplasm, no gene assigned.
- butanol [extracellular space] ⇌ butanol [periplasm]. butanol diffusion extracellular to periplasm, no gene assigned.
- butanol [periplasm] + H+ [periplasm] ⇌ butanol [cytosol] + H+ [cytosol]. Butanol transport via proton symport, reversible, periplasmatic, no gene assigned.
- Butyrate [extracellular space] ⇌ Butyrate [periplasm]. butyrate diffusion extracellular to periplasm, no gene assigned.
- Butyrate [periplasm] + H+ [periplasm] ⇌ Butyrate [cytosol] + H+ [cytosol]. Butyrate Transport via Proton Symport, Reversible, periplasmatic, no gene assigned.
- calcium(2+) [extracellular space] ⇌ calcium(2+) [periplasm]. calcium(2+) diffusion extracellular to periplasm (EC 3.6.3.8), no gene assigned.
- ATP [cytosol] + calcium(2+) [periplasm] + H2O [cytosol] → ADP [cytosol] + calcium(2+) [cytosol] + H+ [cytosol] + phosphate [cytosol]. calcium transport via ABC system, periplasmatic (EC 3.6.3, 3.6.3.8), no gene assigned.
- Cob(I)alamin [extracellular space] ⇌ Cob(I)alamin [periplasm]. Cob(I)alamin diffusion extracellular to periplasm, no gene assigned.
- ATP [cytosol] + Cob(I)alamin [periplasm] + H2O [cytosol] → ADP [cytosol] + Cob(I)alamin [cytosol] + H+ [cytosol] + phosphate [cytosol]. Cob(1)alamin transport via ABC system, periplasmatic (EC 3.6.3.33), no gene assigned.
- Cob(II)alamin [extracellular space] ⇌ Cob(II)alamin [periplasm]. Cob(II)alamin diffusion extracellular to periplasm, no gene assigned.
- ATP [cytosol] + Cob(II)alamin [periplasm] + H2O [cytosol] → ADP [cytosol] + Cob(II)alamin [cytosol] + H+ [cytosol] + phosphate [cytosol]. Cob(II)alamin transport via ABC system, periplasmatic, no gene assigned.
- ATP [cytosol] + Cadmium [cytosol] + H2O [cytosol] → ADP [cytosol] + Cadmium [periplasm] + H+ [cytosol] + phosphate [cytosol]. cadmium transport out via ABC system, periplasmatic, no gene assigned.
- Cadmium [extracellular space] ⇌ Cadmium [periplasm]. Cadmium diffusion extracellular to periplasm, no gene assigned.
- L-cysteinylglycine [extracellular space] ⇌ L-cysteinylglycine [periplasm]. L-cysteinylglycine diffusion extracellular to periplasm, no gene assigned.
- ATP [cytosol] + L-cysteinylglycine [periplasm] + H2O [cytosol] → ADP [cytosol] + L-cysteinylglycine [cytosol] + H+ [cytosol] + phosphate [cytosol]. L-cysteinylglycine transport via ABC system, periplasmatic, no gene assigned.
- Chloramphenicol [extracellular space] ⇌ Chloramphenicol [periplasm]. Chloramphenicol diffusion extracellular to periplasm, no gene assigned.
- Chloramphenicol [periplasm] ⇌ Chloramphenicol [cytosol]. Chloramphenicol transport, reversible, hypothetical reaction, periplasmatic, no gene assigned.
- cholesterol [periplasm] → cholesterol [cytosol]. Cholesterol uptake (extracellular), periplasmatic, no gene assigned.
- Citrate [extracellular space] ⇌ Citrate [periplasm]. Citrate diffusion extracellular to periplasm, no gene assigned.
- ATP [cytosol] + 2 Citrate [periplasm] + Fe3+ [periplasm] + H2O [cytosol] → ADP [cytosol] + 2 Citrate [cytosol] + Fe3+ [cytosol] + H+ [cytosol] + phosphate [cytosol]. iron (III) dicitrate transport via ABC system, periplasmatic, no gene assigned.
- Chloride [extracellular space] ⇌ Chloride [periplasm]. Chloride diffusion extracellular to periplasm, no gene assigned.
- Chloride [periplasm] ⇌ Chloride [cytosol]. Major Facilitator(MFS) TCDB:2.A.1.14.6, periplasmatic, no gene assigned.
- CO2 [extracellular space] ⇌ CO2 [periplasm]. carbon dioxide diffusion extracellular to periplasm, no gene assigned.
- CO2 [periplasm] ⇌ CO2 [cytosol]. CO2 Transporter via Diffusion, periplasmatic, no gene assigned.
- Co2+ [extracellular space] ⇌ Co2+ [periplasm]. Co2+ diffusion extracellular to periplasm, no gene assigned.
- Co2+ [cytosol] ⇌ Co2+ [periplasm]. cobalt transport in/out via permease (no H+), periplasmatic, no gene assigned.
- ATP [cytosol] + Co2+ [periplasm] + H2O [cytosol] → ADP [cytosol] + Co2+ [cytosol] + H+ [cytosol] + phosphate [cytosol]. Cobalt transport via ABC system, periplasmatic, no gene assigned.
- chromate [cytosol] + H+ [periplasm] ⇌ chromate [periplasm] + H+ [cytosol]. chromate transport out via proton antiport, periplasmatic, no gene assigned.
- chromate [extracellular space] ⇌ chromate [periplasm]. chromate diffusion extracellular to periplasm, no gene assigned.
- Cu2+ [extracellular space] ⇌ Cu2+ [periplasm]. Cu2+ diffusion extracellular to periplasm, no gene assigned.
- ATP [cytosol] + Cu2+ [periplasm] + H2O [cytosol] → ADP [cytosol] + Cu2+ [cytosol] + H+ [cytosol] + phosphate [cytosol]. Copper transport via ABC system, periplasmatic, no gene assigned.
- ATP [cytosol] + Cu2+ [cytosol] + H2O [cytosol] → ADP [cytosol] + Cu2+ [periplasm] + H+ [cytosol] + phosphate [cytosol]. Copper export via ATPase, periplasmatic, no gene assigned.
- L-cysteine [extracellular space] ⇌ L-cysteine [periplasm]. L-cysteine diffusion extracellular to periplasm, no gene assigned.
- L-cysteine [periplasm] + H+ [periplasm] ⇌ L-cysteine [cytosol] + H+ [cytosol]. L-cysteine reversible transport via proton symport, periplasmatic, no gene assigned.
- Clonazepam [extracellular space] ⇌ Clonazepam [periplasm]. Clonazepam diffusion extracellular to periplasm, no gene assigned.
- Clonazepam [periplasm] ⇌ Clonazepam [cytosol]. Clonazepam transport, reversible, hypothetical reaction, periplasmatic, no gene assigned.
- 1,4-Dihydroxy-2-naphthoate [extracellular space] ⇌ 1,4-Dihydroxy-2-naphthoate [periplasm]. 1,4-Dihydroxy-2-naphthoate diffusion extracellular to periplasm, no gene assigned.
- 1,4-Dihydroxy-2-naphthoate [periplasm] ⇌ 1,4-Dihydroxy-2-naphthoate [cytosol]. Transport of 1,4-Dihydroxy-2-naphthoate, hypothetical reaction, periplasmatic, no gene assigned.
- 2-deoxy-D-ribose [extracellular space] ⇌ 2-deoxy-D-ribose [periplasm]. 2-deoxy-D-ribose diffusion extracellular to periplasm, no gene assigned.
- ATP [cytosol] + 2-deoxy-D-ribose [periplasm] + H2O [cytosol] → ADP [cytosol] + 2-deoxy-D-ribose [cytosol] + H+ [cytosol] + phosphate [cytosol]. Deoxyribose transport via ABC system, periplasmatic, no gene assigned.
- Ethanolamine [extracellular space] ⇌ Ethanolamine [periplasm]. etha[c] diffusion extracellular to periplasm, no gene assigned.
- Ethanolamine [periplasm] + H+ [periplasm] → Ethanolamine [cytosol] + H+ [cytosol]. Ethanolamine transport in via proton symport, periplasmatic, no gene assigned.
- Fe2+ [extracellular space] ⇌ Fe2+ [periplasm]. Fe2+ diffusion extracellular to periplasm, no gene assigned.
- ATP [cytosol] + Fe2+ [periplasm] + H2O [cytosol] → ADP [cytosol] + Fe2+ [cytosol] + H+ [cytosol] + phosphate [cytosol]. iron (II) transport via ABC system, periplasmatic, no gene assigned.
- Fe3+ [extracellular space] ⇌ Fe3+ [periplasm]. Fe3+ diffusion extracellular to periplasm, no gene assigned.
- ATP [cytosol] + Fe3+ [periplasm] + H2O [cytosol] → ADP [cytosol] + Fe3+ [cytosol] + H+ [cytosol] + phosphate [cytosol]. iron (III) transport via ABC system, periplasmatic (EC 3.6.3.30), no gene assigned.
- Folate [extracellular space] ⇌ Folate [periplasm]. Folate diffusion extracellular to periplasm, no gene assigned.
- ATP [cytosol] + Folate [periplasm] + H2O [cytosol] → ADP [cytosol] + Folate [cytosol] + H+ [cytosol] + phosphate [cytosol]. Folate transport via ECF transporter, periplasmatic, no gene assigned.
- Formate [extracellular space] ⇌ Formate [periplasm]. Formate diffusion extracellular to periplasm, no gene assigned.
- Formate [periplasm] ⇌ Formate [cytosol]. formate transport via diffusion, periplasmatic, no gene assigned.
- D-Fructose [extracellular space] ⇌ D-Fructose [periplasm]. D-Fructose diffusion extracellular to periplasm, no gene assigned.
- D-Fructose [periplasm] + Phosphoenolpyruvate [cytosol] → D-Fructose 1-phosphate [cytosol] + Pyruvate [cytosol]. D-fructose transport via PEP:Pyr PTS, periplasmatic, no gene assigned.
- Fumarate [extracellular space] ⇌ Fumarate [periplasm]. Fumarate diffusion extracellular to periplasm, no gene assigned.
- Fumarate [periplasm] + H+ [periplasm] ⇌ Fumarate [cytosol] + H+ [cytosol]. fumarate reversible transport via symport, periplasmatic, no gene assigned.
- D-Galactose [extracellular space] ⇌ D-Galactose [periplasm]. D-Galactose diffusion extracellular to periplasm, no gene assigned.
- ATP [cytosol] + D-Galactose [periplasm] + H2O [cytosol] → ADP [cytosol] + D-Galactose [cytosol] + H+ [cytosol] + phosphate [cytosol]. D-galactose transport via ABC system, periplasmatic (EC 3.6.3.17), no gene assigned.
- D-glucose [extracellular space] ⇌ D-glucose [periplasm]. D-glucose diffusion extracellular to periplasm, no gene assigned.
- ATP [cytosol] + D-glucose [periplasm] + H2O [cytosol] → ADP [cytosol] + D-glucose [cytosol] + H+ [cytosol] + phosphate [cytosol]. D-glucose transport via ABC system, periplasmatic (EC 3.6.3.17), no gene assigned.
- L-glutamine [extracellular space] ⇌ L-glutamine [periplasm]. L-glutamine diffusion extracellular to periplasm, no gene assigned.
- L-glutamine [periplasm] + H+ [periplasm] ⇌ L-glutamine [cytosol] + H+ [cytosol]. L-glutamine reversible transport via proton symport, periplasmatic, no gene assigned.
- L-glutamine [periplasm] + Sodium [periplasm] → L-glutamine [cytosol] + Sodium [cytosol]. Transport of L-Glutamine  via Sodium Symport, Reversible, periplasmatic, no gene assigned.
- Glutarate [extracellular space] ⇌ Glutarate [periplasm]. Glutarate diffusion extracellular to periplasm, no gene assigned.
- Glutarate [periplasm] + H+ [periplasm] ⇌ Glutarate [cytosol] + H+ [cytosol]. Glutarate transport via proton symport, reversible, periplasmatic, no gene assigned.
- L-glutamate [extracellular space] ⇌ L-glutamate [periplasm]. L-glutamate diffusion extracellular to periplasm, no gene assigned.
- L-glutamate [periplasm] + Sodium [periplasm] → L-glutamate [cytosol] + Sodium [cytosol]. Major Facilitator (Mfs) Tcdb:2.A.18.6.3, periplasmatic, no gene assigned.
- Glycyl-L-asparagine [extracellular space] ⇌ Glycyl-L-asparagine [periplasm]. Glycyl-L-asparagine diffusion extracellular to periplasm, no gene assigned.
- ATP [cytosol] + Glycyl-L-asparagine [periplasm] + H2O [cytosol] → ADP [cytosol] + Glycyl-L-asparagine [cytosol] + H+ [cytosol] + phosphate [cytosol]. Glycyl-L-asparagine transport via ABC system, periplasmatic, no gene assigned.
- Glycyl-L-aspartate [extracellular space] ⇌ Glycyl-L-aspartate [periplasm]. Glycyl-L-aspartate diffusion extracellular to periplasm, no gene assigned.
- ATP [cytosol] + Glycyl-L-aspartate [periplasm] + H2O [cytosol] → ADP [cytosol] + Glycyl-L-aspartate [cytosol] + H+ [cytosol] + phosphate [cytosol]. Glycyl-L-aspartate transport via ABC system, periplasmatic, no gene assigned.
- Gly-Cys [extracellular space] ⇌ Gly-Cys [periplasm]. Gly-Cys diffusion extracellular to periplasm, no gene assigned.
- ATP [cytosol] + Gly-Cys [periplasm] + H2O [cytosol] → ADP [cytosol] + Gly-Cys [cytosol] + H+ [cytosol] + phosphate [cytosol]. Gly-Cys ABC transporter, periplasmatic, no gene assigned.
- Glycerol [extracellular space] ⇌ Glycerol [periplasm]. Glycerol diffusion extracellular to periplasm, no gene assigned.
- Glycerol [cytosol] ⇌ Glycerol [periplasm]. Glycerol Transport via Channel, periplasmatic, no gene assigned.
- Glycyl-L-glutamine [extracellular space] ⇌ Glycyl-L-glutamine [periplasm]. Glycyl-L-glutamine diffusion extracellular to periplasm, no gene assigned.
- ATP [cytosol] + Glycyl-L-glutamine [periplasm] + H2O [cytosol] → ADP [cytosol] + Glycyl-L-glutamine [cytosol] + H+ [cytosol] + phosphate [cytosol]. Glycyl-L-glutamine transport via ABC system, periplasmatic, no gene assigned.
- Glycyl-L-glutamate [extracellular space] ⇌ Glycyl-L-glutamate [periplasm]. Glycyl-L-glutamate diffusion extracellular to periplasm, no gene assigned.
- ATP [cytosol] + Glycyl-L-glutamate [periplasm] + H2O [cytosol] → ADP [cytosol] + Glycyl-L-glutamate [cytosol] + H+ [cytosol] + phosphate [cytosol]. Glycyl-L-glutamate transport via ABC system, periplasmatic, no gene assigned.
- Glycylleucine [extracellular space] ⇌ Glycylleucine [periplasm]. Glycylleucine diffusion extracellular to periplasm, no gene assigned.
- Glycylleucine [periplasm] + H+ [periplasm] → Glycylleucine [cytosol] + H+ [cytosol]. Transport of Glycylleucine by the Apical Pept1 Amino Acid Transporters, periplasmatic, no gene assigned.
- Glycyl-L-methionine [extracellular space] ⇌ Glycyl-L-methionine [periplasm]. Glycyl-L-methionine diffusion extracellular to periplasm, no gene assigned.
- ATP [cytosol] + Glycyl-L-methionine [periplasm] + H2O [cytosol] → ADP [cytosol] + Glycyl-L-methionine [cytosol] + H+ [cytosol] + phosphate [cytosol]. Glycyl-L-methionine transport via ABC system, periplasmatic, no gene assigned.
- Glycylphenylalanine [extracellular space] ⇌ Glycylphenylalanine [periplasm]. Glycylphenylalanine diffusion extracellular to periplasm, no gene assigned.